One subsystem of filtered-Reactions.tbl (DriesClose/Validation-PaRMMoSaHN), a genome-scale metabolic model of an organism or community that the file does not name: 3 reactions and 3 genes.

1. Isopentenyl-diphosphate delta3-delta2-isomerase, EC 5.3.3.2
   Isopentenyldiphosphate <=> DMAPP  (cytosol)
   Genes: MAHDIM_02665

2. 1-Deoxy-D-xylulose-5-phosphate pyruvate-lyase (carboxylating), EC 2.2.1.7, 4.1.3.37
   H+ + Pyruvate + Glyceraldehyde3-phosphate => CO2 + 1-deoxy-D-xylulose5-phosphate  (cytosol)
   Genes: MAHDIM_08040 or MAHDIM_09425

3. Isopentenyl phosphate isomerase, EC 5.3.3.2
   Isopentenyl phosphate <=> DMAP  (cytosol)
   Genes: MAHDIM_02665

Genes: MAHDIM_02665, MAHDIM_08040, MAHDIM_09425

Subsystem: methylerythritol phosphate pathway II